Cysteine and methionine metabolism in an organism or community that the file does not name
Subsystem of SR_RA_Cellulose (itsamit/BovineGut), a genome-scale metabolic model of an organism or community that the file does not name. It holds 38 reactions and 42 genes.
The model file names no subsystems; reactions are grouped by the subsystem or pathway that their identifiers have in BiGG, VMH, KEGG or MetaCyc, so a group may be only a fragment of its pathway.

1. acetyl CoA L serine O acetyltransferase, EC 2.3.1.30
   Acetyl-CoA + L-Serine => CoA + O-Acetyl-L-serine  (c0sr)
   Genes: fig|6666666.1104745.peg.1525

2. O3 acetyl L serine hydrogen sulfide 2 amino 2 carboxyethyltransferase, EC 2.5.1.47, 2.5.1.65
   H2S + O-Acetyl-L-serine => Acetate + L-Cysteine  (c0sr)
   Genes: fig|6666666.1104745.peg.1294

3. O acetyl L homoserine hydrogen sulfide S 3 amino 3 carboxypropyltransferase, EC 2.5.1.49, 4.2.99.10
   H2S + O-Acetyl-L-homoserine <=> Acetate + Homocysteine  (c0sr)
   Genes: fig|6666666.1104745.peg.1315 or fig|6666666.1104745.peg.1295

4. 5-Methyltetrahydrofolate:L-homocysteine S-methyltransferase, EC 2.1.1.13
   5-Methyltetrahydrofolate + Homocysteine <=> L-Methionine + Tetrahydrofolate  (c0sr)
   Genes: fig|6666666.1104745.peg.1965 or fig|6666666.1104745.peg.1966

5. ATP L methionine S adenosyltransferase, EC 2.5.1.6
   H2O + ATP + L-Methionine => Phosphate + PPi + S-Adenosyl-L-methionine + H+  (c0sr)
   Genes: fig|6666666.1104745.peg.391

6. S adenosyl L methionine carboxy lyase 5 deoxy 5 adenosyl3 aminopropylmethylsulfonium forming, EC 4.1.1.50
   S-Adenosyl-L-methionine + H+ => CO2 + S-Adenosylmethioninamine  (c0sr)
   Genes: fig|6666666.1104745.peg.896

7. S-Adenosylmethioninamine:putrescine 3-aminopropyltransferase, EC 2.5.1.16
   S-Adenosylmethioninamine + Putrescine => 5-Methylthioadenosine + Spermidine + H+  (c0sr)
   Genes: fig|6666666.1104745.peg.693

8. S-Adenosyl-L-methionine:DNA (cytosine-5-)-methyltransferase, EC 2.1.1.37
   DNA cytosine + S-Adenosyl-L-methionine => DNA 5-methylcytosine + S-Adenosyl-homocysteine + H+  (c0sr)

9. S-Adenosyl-L-homocysteine hydrolase, EC 3.3.1.1
   H2O + S-Adenosyl-homocysteine <=> Homocysteine + Adenosine  (c0sr)
   Genes: fig|6666666.1104745.peg.2536

10. L-methionine:oxidized-thioredoxin S-oxidoreductase, EC 1.8.4.13, 1.8.4.14
   H2O + L-Methionine + trdox <=> L-Methionine S-oxide + trdrd  (c0sr)
   Genes: fig|6666666.1104745.peg.1540

11. O acetyl L homoserine acetate lyase L homocysteine forming
   O-Acetyl-L-homoserine + H2S2O3 + trdrd => Acetate + H+ + Sulfite + Homocysteine + trdox  (c0sr)
   Genes: fig|6666666.1104745.peg.1295 or fig|6666666.1104745.peg.1315

12. 3-Mercaptopyruvate:cyanide sulfurtransferase, EC 2.8.1.2
   Mercaptopyruvate + Sulfite <=> Pyruvate + H2S2O3  (c0sr)
   Genes: fig|6666666.1104745.peg.2465

13. 3-sulfolactate bisulfite-lyase, EC 4.4.1.24
   3-Sulfolactate <=> Pyruvate + Sulfite  (c0sr)
   Genes: fig|6666666.1104745.peg.2471

14. L Cysteine hydrogen sulfide lyase deaminating pyruvate forming, EC 4.1.99.1, 4.4.1.1, 4.4.1.28
   H2O + L-Cysteine => NH3 + Pyruvate + H+ + H2S  (c0sr)
   Genes: fig|6666666.1104745.peg.1331

15. O4 succinyl L homoserine hydrogen sulfide S 3 amino 3 carboxypropyltransferase, EC 2.5.1.-, 2.5.1.48
   O-Succinyl-L-homoserine + H2S => Succinate + Homocysteine  (c0sr)
   Genes: fig|6666666.1104745.peg.1295 or fig|6666666.1104745.peg.1315

16. O-phospho-L-serine:hydrogen-sulfide 2-amino-2-carboxyethyltransferase, EC 2.5.1.65
   H+ + H2S + phosphoserine => Phosphate + L-Cysteine  (c0sr)

17. Acetyl-CoA:L-homoserine O-acetyltransferase, EC 2.3.1.31
   Acetyl-CoA + L-Homoserine => CoA + O-Acetyl-L-homoserine  (c0sr)
   Genes: fig|6666666.1104745.peg.2875

18. 3-Mercaptolactate:NAD+ oxidoreductase, EC 1.1.1.27
   3-Mercaptolactate + NAD <=> NADH + H+ + Mercaptopyruvate  (c0sr)
   Genes: fig|6666666.1104745.peg.2504 or fig|6666666.1104745.peg.2141

19. Succinyl-CoA:L-homoserine O-succinyltransferase, EC 2.3.1.46
   Succinyl-CoA + L-Homoserine => CoA + O-Succinyl-L-homoserine  (c0sr)
   Genes: fig|6666666.1104745.peg.2593

20. L-cystathionine L-homocysteine-lyase (deaminating; pyruvate-forming), EC 4.4.1.8
   H2O + (2R)-2-azaniumyl-4-{[(2R)-2-azaniumyl-2-carboxylatoethyl]sulfanyl}butanoate => NH3 + Pyruvate + Homocysteine  (c0sr)

21. acetyl CoA L serine O acetyltransferase, EC 2.3.1.30
   Acetyl-CoA + L-Serine => CoA + O-Acetyl-L-serine  (c0ra)
   Genes: fig|6666666.1104744.peg.2380 or fig|6666666.1104744.peg.2744

22. O3 acetyl L serine hydrogen sulfide 2 amino 2 carboxyethyltransferase, EC 2.5.1.47, 2.5.1.65
   H2S + O-Acetyl-L-serine => Acetate + L-Cysteine  (c0ra)
   Genes: fig|6666666.1104744.peg.88 or fig|6666666.1104744.peg.2106 or fig|6666666.1104744.peg.2042

23. L Cysteine hydrogen sulfide lyase deaminating pyruvate forming, EC 4.1.99.1, 4.4.1.1, 4.4.1.28
   H2O + L-Cysteine => NH3 + Pyruvate + H+ + H2S  (c0ra)
   Genes: fig|6666666.1104744.peg.2629

24. 3-Mercaptopyruvate:cyanide sulfurtransferase, EC 2.8.1.2
   Mercaptopyruvate + Sulfite <=> Pyruvate + H2S2O3  (c0ra)
   Genes: fig|6666666.1104744.peg.1836

25. O acetyl L homoserine acetate lyase L homocysteine forming
   O-Acetyl-L-homoserine + H2S2O3 + trdrd => Acetate + H+ + Sulfite + Homocysteine + trdox  (c0ra)
   Genes: fig|6666666.1104744.peg.2889 or fig|6666666.1104744.peg.675 or fig|6666666.1104744.peg.2802 or fig|6666666.1104744.peg.3182

26. 5 Methyltetrahydropteroyltri L glutamate L homocysteine S methyltransferase, EC 2.1.1.14
   Homocysteine + 5-Methyltetrahydropteroyltri-L-glutamate <=> L-Methionine + Tetrahydropteroyltri-L-glutamate  (c0ra)
   Genes: fig|6666666.1104744.peg.2632

27. ATP L methionine S adenosyltransferase, EC 2.5.1.6
   H2O + ATP + L-Methionine <=> Phosphate + PPi + S-Adenosyl-L-methionine + H+  (c0ra)
   Genes: fig|6666666.1104744.peg.3320

28. S adenosyl L methionine carboxy lyase 5 deoxy 5 adenosyl3 aminopropylmethylsulfonium forming, EC 4.1.1.50
   S-Adenosyl-L-methionine + H+ => CO2 + S-Adenosylmethioninamine  (c0ra)
   Genes: fig|6666666.1104744.peg.1339

29. S-Adenosylmethioninamine:putrescine 3-aminopropyltransferase, EC 2.5.1.16
   S-Adenosylmethioninamine + Putrescine => Spermidine + H+ + 5-Methylthioadenosine  (c0ra)
   Genes: fig|6666666.1104744.peg.1346

30. Methylthioadenosine methylthioribohydrolase, EC 3.2.2.16, 3.2.2.9
   5-Methylthioadenosine + H2O <=> Adenine + 5-Methylthio-D-ribose  (c0ra)
   Genes: (fig|6666666.1104744.peg.3396 or fig|6666666.1104744.peg.1739) and (fig|6666666.1104744.peg.3396 or fig|6666666.1104744.peg.1739)

31. S-Adenosyl-L-homocysteine homocysteinylribohydrolase, EC 3.2.2.9
   H2O + S-Adenosyl-homocysteine <=> Adenine + S-Ribosylhomocysteine  (c0ra)
   Genes: (fig|6666666.1104744.peg.1739 or fig|6666666.1104744.peg.3396) and (fig|6666666.1104744.peg.3396 or fig|6666666.1104744.peg.1739)

32. 5-Methyltetrahydrofolate:L-homocysteine S-methyltransferase, EC 2.1.1.13
   Homocysteine + 5-Methyltetrahydrofolate <=> L-Methionine + Tetrahydrofolate  (c0ra)
   Genes: fig|6666666.1104744.peg.4027 or fig|6666666.1104744.peg.4028

33. S-Adenosyl-L-homocysteine hydrolase, EC 3.3.1.1
   H2O + S-Adenosyl-homocysteine <=> Homocysteine + Adenosine  (c0ra)
   Genes: fig|6666666.1104744.peg.2968 or fig|6666666.1104744.peg.982

34. O4 succinyl L homoserine hydrogen sulfide S 3 amino 3 carboxypropyltransferase, EC 2.5.1.-, 2.5.1.48
   O-Succinyl-L-homoserine + H2S => Succinate + Homocysteine  (c0ra)
   Genes: fig|6666666.1104744.peg.3182 or fig|6666666.1104744.peg.2889 or fig|6666666.1104744.peg.2802 or fig|6666666.1104744.peg.675

35. O acetyl L homoserine hydrogen sulfide S 3 amino 3 carboxypropyltransferase, EC 2.5.1.49, 4.2.99.10
   H2S + O-Acetyl-L-homoserine => Acetate + Homocysteine  (c0ra)
   Genes: fig|6666666.1104744.peg.3182 or fig|6666666.1104744.peg.675 or fig|6666666.1104744.peg.2802 or fig|6666666.1104744.peg.2889

36. Acetyl-CoA:L-homoserine O-acetyltransferase, EC 2.3.1.31
   Acetyl-CoA + L-Homoserine => CoA + O-Acetyl-L-homoserine  (c0ra)
   Genes: fig|6666666.1104744.peg.2242

37. Succinyl-CoA:L-homoserine O-succinyltransferase, EC 2.3.1.46
   Succinyl-CoA + L-Homoserine => CoA + O-Succinyl-L-homoserine  (c0ra)
   Genes: fig|6666666.1104744.peg.2621 or fig|6666666.1104744.peg.2208

38. L-cystathionine L-homocysteine-lyase (deaminating; pyruvate-forming), EC 4.4.1.8
   H2O + (2R)-2-azaniumyl-4-{[(2R)-2-azaniumyl-2-carboxylatoethyl]sulfanyl}butanoate => NH3 + Pyruvate + Homocysteine  (c0ra)